Inositol phosphate metabolism in Saccharomyces cerevisiae S288C (part 1 of 2)
Subsystem of The Consensus Genome-Scale Metabolic Model of Yeast (hongzhonglu/digital_cell_course), a genome-scale metabolic model of Saccharomyces cerevisiae S288C. It holds 213 reactions and 31 genes.

- 4-diphospho-1D-myo-inositol pentakisphosphate + H2O => H+ + myo-inositol hexakisphosphate + phosphate in the cytoplasm. 4PP-IP5 depyrophosphorylation to IP6 (EC 2.7.4.21, 2.7.4.24, 3.6.1.52, 3.6.1.60), encoded by VIP1 or DDP1. PMID 17412958. KEGG R05779; MetaNetX MNXR103044. model.S(601,56) curated (PR #222) | rxnDirection curated (PR #227)
- 5-diphospho-1D-myo-inositol pentakisphosphate + H2O => H+ + myo-inositol hexakisphosphate + phosphate in the cytoplasm. 5-diphosphoinositol-1,2,3,4,6-pentakisphosphate diphosphohydrolase (EC 3.6.1.52, 3.6.1.60), encoded by DDP1. PMID 10419486. KEGG R05779; MetaNetX MNXR103044. model.S(601,65) curated (PR #222)
- 5-diphospho-1D-myo-inositol pentakisphosphate + 2 H+ + phosphate <=> 4,5-bis(diphospho)-1D-myo-inositol tetrakisphosphate + H2O in the cytoplasm. 5PP-IP5 pyrophosphorylation to 4,5-PP2-IP4 (EC 2.7.4.21, 2.7.4.24), encoded by VIP1. PMID 17412958.
- 5-diphospho-1D-myo-inositol pentakisphosphate + 2 H+ + phosphate <=> 5,6-bis(diphospho)-1D-myo-inositol tetrakisphosphate + H2O in the cytoplasm. 5PP-IP5 pyrophosphorylation to 5,6-PP2-IP4 (EC 2.7.4.21, 2.7.4.24), encoded by VIP1. PMID 17412958.
- 5,6-bis(diphospho)-1D-myo-inositol tetrakisphosphate + 3 H2O => 3 H+ + myo-inositol 1,3,4,5,6-pentakisphosphate + 3 phosphate in the cytoplasm. diphosphoinositol-1,3,4,6-tetrakisphosphate diphosphohydrolase (EC 3.6.1.52, 3.6.1.60), encoded by DDP1. PMID 10419486. model.S(601,314) curated (PR #222)
- 6-diphospho-1D-myo-inositol pentakisphosphate + H2O => H+ + myo-inositol hexakisphosphate + phosphate in the cytoplasm. 6PP-IP5 depyrophosphorylation to IP6 (EC 2.7.4.21, 2.7.4.24, 3.6.1.52, 3.6.1.60), encoded by VIP1 or DDP1. PMID 17412958. KEGG R05779; MetaNetX MNXR103044. model.S(601,75) curated (PR #222) | rxnDirection curated (PR #227)
- D-glucose 6-phosphate => 1D-myo-inositol 1-phosphate in the cytoplasm. myo-inositol-1-phosphate synthase (EC 5.5.1.4), encoded by INO1. MetaNetX MNXR101571.
- 1D-myo-inositol 1-phosphate + H2O => myo-inositol + phosphate in the cytoplasm. myo-inositol 1-phosphatase (EC 3.1.3.25), encoded by INM2 or INM1. PMID 10844654. KEGG R01185; MetaNetX MNXR101570.
- CDP-diacylglycerol (1-16:0, 2-16:1) + myo-inositol => 2 H+ + CMP + 1-phosphatidyl-1D-myo-inositol (1-16:0, 2-16:1) in the endoplasmic reticulum membrane. PI synthase (1-16:0, 2-16:1), ER membrane (EC 2.7.8.11), encoded by PIS1. PMID 22345606. model.S(1281,1146) curated (PR #222)
- CDP-diacylglycerol (1-16:1, 2-16:1) + myo-inositol => 2 H+ + CMP + 1-phosphatidyl-1D-myo-inositol (1-16:1, 2-16:1) in the endoplasmic reticulum membrane. PI synthase (1-16:1, 2-16:1), ER membrane (EC 2.7.8.11), encoded by PIS1. PMID 22345606. model.S(1281,1147) curated (PR #222)
- CDP-diacylglycerol (1-18:0, 2-16:1) + myo-inositol => 2 H+ + CMP + 1-phosphatidyl-1D-myo-inositol (1-18:0, 2-16:1) in the endoplasmic reticulum membrane. PI synthase (1-18:0, 2-16:1), ER membrane (EC 2.7.8.11), encoded by PIS1. PMID 22345606. model.S(1281,1148) curated (PR #222)
- CDP-diacylglycerol (1-18:1, 2-16:1) + myo-inositol => 2 H+ + CMP + 1-phosphatidyl-1D-myo-inositol (1-18:1, 2-16:1) in the endoplasmic reticulum membrane. PI synthase (1-18:1, 2-16:1), ER membrane (EC 2.7.8.11), encoded by PIS1. PMID 22345606. model.S(1281,1149) curated (PR #222)
- CDP-diacylglycerol (1-16:0, 2-18:1) + myo-inositol => 2 H+ + CMP + 1-phosphatidyl-1D-myo-inositol (1-16:0, 2-18:1) in the endoplasmic reticulum membrane. PI synthase (1-16:0, 2-18:1), ER membrane (EC 2.7.8.11), encoded by PIS1. PMID 22345606. model.S(1281,1150) curated (PR #222)
- CDP-diacylglycerol (1-16:1, 2-18:1) + myo-inositol => 2 H+ + CMP + 1-phosphatidyl-1D-myo-inositol (1-16:1, 2-18:1) in the endoplasmic reticulum membrane. PI synthase (1-16:1, 2-18:1), ER membrane (EC 2.7.8.11), encoded by PIS1. PMID 22345606. model.S(1281,1151) curated (PR #222)
- CDP-diacylglycerol (1-18:0, 2-18:1) + myo-inositol => 2 H+ + CMP + 1-phosphatidyl-1D-myo-inositol (1-18:0, 2-18:1) in the endoplasmic reticulum membrane. PI synthase (1-18:0, 2-18:1), ER membrane (EC 2.7.8.11), encoded by PIS1. PMID 22345606. model.S(1281,1152) curated (PR #222)
- CDP-diacylglycerol (1-18:1, 2-18:1) + myo-inositol => 2 H+ + CMP + 1-phosphatidyl-1D-myo-inositol (1-18:1, 2-18:1) in the endoplasmic reticulum membrane. PI synthase (1-18:1, 2-18:1), ER membrane (EC 2.7.8.11), encoded by PIS1. PMID 22345606. model.S(1281,1153) curated (PR #222)
- H+ + 1-phosphatidyl-1D-myo-inositol (1-16:0, 2-16:1) + ATP => ADP + 1-phosphatidyl-1D-myo-inositol 4-phosphate (1-16:0, 2-16:1) in the vacuolar membrane. phosphatidylinositol 4-kinase (1-16:0, 2-16:1), vacuolar membrane (EC 2.7.1.67), encoded by LSB6. PMID 22345606. model.S(1658,1512) curated (PR #222)
- H+ + ATP + 1-phosphatidyl-1D-myo-inositol (1-16:1, 2-16:1) => ADP + 1-phosphatidyl-1D-myo-inositol 4-phosphate (1-16:1, 2-16:1) in the vacuolar membrane. phosphatidylinositol 4-kinase (1-16:1, 2-16:1), vacuolar membrane (EC 2.7.1.67), encoded by LSB6. PMID 22345606. model.S(1658,1513) curated (PR #222)
- H+ + ATP + 1-phosphatidyl-1D-myo-inositol (1-18:0, 2-16:1) => ADP + 1-phosphatidyl-1D-myo-inositol 4-phosphate (1-18:0, 2-16:1) in the vacuolar membrane. phosphatidylinositol 4-kinase (1-18:0, 2-16:1), vacuolar membrane (EC 2.7.1.67), encoded by LSB6. PMID 22345606. model.S(1658,1514) curated (PR #222)
- H+ + ATP + 1-phosphatidyl-1D-myo-inositol (1-18:1, 2-16:1) => ADP + 1-phosphatidyl-1D-myo-inositol 4-phosphate (1-18:1, 2-16:1) in the vacuolar membrane. phosphatidylinositol 4-kinase (1-18:1, 2-16:1), vacuolar membrane (EC 2.7.1.67), encoded by LSB6. PMID 22345606. model.S(1658,1515) curated (PR #222)
- H+ + ATP + 1-phosphatidyl-1D-myo-inositol (1-16:0, 2-18:1) => ADP + 1-phosphatidyl-1D-myo-inositol 4-phosphate (1-16:0, 2-18:1) in the vacuolar membrane. phosphatidylinositol 4-kinase (1-16:0, 2-18:1), vacuolar membrane (EC 2.7.1.67), encoded by LSB6. PMID 22345606. model.S(1658,1516) curated (PR #222)
- H+ + ATP + 1-phosphatidyl-1D-myo-inositol (1-16:1, 2-18:1) => ADP + 1-phosphatidyl-1D-myo-inositol 4-phosphate (1-16:1, 2-18:1) in the vacuolar membrane. phosphatidylinositol 4-kinase (1-16:1, 2-18:1), vacuolar membrane (EC 2.7.1.67), encoded by LSB6. PMID 22345606. model.S(1658,1517) curated (PR #222)
- H+ + ATP + 1-phosphatidyl-1D-myo-inositol (1-18:0, 2-18:1) => ADP + 1-phosphatidyl-1D-myo-inositol 4-phosphate (1-18:0, 2-18:1) in the vacuolar membrane. phosphatidylinositol 4-kinase (1-18:0, 2-18:1), vacuolar membrane (EC 2.7.1.67), encoded by LSB6. PMID 22345606. model.S(1658,1518) curated (PR #222)
- H+ + ATP + 1-phosphatidyl-1D-myo-inositol (1-18:1, 2-18:1) => ADP + 1-phosphatidyl-1D-myo-inositol 4-phosphate (1-18:1, 2-18:1) in the vacuolar membrane. phosphatidylinositol 4-kinase (1-18:1, 2-18:1), vacuolar membrane (EC 2.7.1.67), encoded by LSB6. PMID 22345606. model.S(1658,1519) curated (PR #222)
- ATP + H+ + 1-phosphatidyl-1D-myo-inositol (1-16:0, 2-16:1) => ADP + 1-phosphatidyl-1D-myo-inositol 4-phosphate (1-16:0, 2-16:1) in the nucleus. phosphatidylinositol 4-kinase (1-16:0, 2-16:1), nucleus (EC 2.7.1.67), encoded by PIK1. PMID 22345606. model.S(607,1528) curated (PR #222)
- ATP + H+ + 1-phosphatidyl-1D-myo-inositol 4-phosphate (1-16:0, 2-16:1) => ADP + 1-phosphatidyl-1D-myo-inositol 4,5-bisphosphate (1-16:0, 2-16:1) in the nucleus. PI 4-P 5-kinase (1-16:0, 2-16:1), nucleus (EC 2.7.1.68), encoded by MSS4. PMID 22345606. model.S(607,1544) curated (PR #222)
- H2O + 1-phosphatidyl-1D-myo-inositol 4,5-bisphosphate (1-16:0, 2-16:1) => 1D-myo-inositol 1,4,5-trisphosphate + 6 H+ + diglyceride (1-16:0, 2-16:1) in the nucleus. PI 4,5-P2 phospholipase C (1-16:0, 2-16:1), nucleus (EC 3.1.4.11), encoded by PLC1. PMID 17382260. model.S(607,1764) curated (PR #222)
- 1D-myo-inositol 1,4,5-trisphosphate + ATP => 1D-myo-inositol 1,4,5,6-tetrakisphosphate + ADP + H+ in the nucleus. inositol-1,4,5-triphosphate 6-kinase, nucleus (EC 2.7.1.151), encoded by ARG82. PMID 11956213. KEGG R05800; MetaNetX MNXR109847. model.S(607,459) curated (PR #222)
- 1D-myo-inositol 1,4,5,6-tetrakisphosphate + ATP => ADP + H+ + myo-inositol 1,3,4,5,6-pentakisphosphate in the nucleus. inositol-1,4,5,6- tetrakisphosphate 3-kinase, nucleus (EC 2.7.1.151), encoded by ARG82. PMID 11956213. KEGG R05801; MetaNetX MNXR109848. model.S(607,458) curated (PR #222)
- ATP + myo-inositol 1,3,4,5,6-pentakisphosphate => ADP + H+ + myo-inositol hexakisphosphate in the nucleus. inositol-1,3,4,5,6-pentakisphosphate 2-kinase (EC 2.7.1.158), encoded by IPK1. PMID 10960485. KEGG R05202; MetaNetX MNXR109392. model.S(607,456) curated (PR #222)
- 1D-myo-inositol 1,4,5-trisphosphate + ATP => 1D-myo-inositol 1,3,4,5-tetrakisphosphate + ADP + H+ in the nucleus. inositol-1,4,5-trisphosphate 3-kinase, nucleus (EC 2.7.1.151), encoded by ARG82. PMID 11956213. KEGG R03433; MetaNetX MNXR108166. model.S(607,460) curated (PR #222)
- 1D-myo-inositol 1,3,4,5-tetrakisphosphate + ATP => ADP + H+ + myo-inositol 1,3,4,5,6-pentakisphosphate in the nucleus. inositol-1,3,4,5-triphosphate 6-kinase, nucleus (EC 2.7.1.151), encoded by ARG82. PMID 11956213. KEGG R10953; MetaNetX MNXR114260. model.S(607,457) curated (PR #222)
- ATP + H+ + 1-phosphatidyl-1D-myo-inositol (1-16:1, 2-16:1) => ADP + 1-phosphatidyl-1D-myo-inositol 4-phosphate (1-16:1, 2-16:1) in the nucleus. phosphatidylinositol 4-kinase (1-16:1, 2-16:1), nucleus (EC 2.7.1.67), encoded by PIK1. PMID 22345606. model.S(607,1529) curated (PR #222)
- ATP + H+ + 1-phosphatidyl-1D-myo-inositol 4-phosphate (1-16:1, 2-16:1) => ADP + 1-phosphatidyl-1D-myo-inositol 4,5-bisphosphate (1-16:1, 2-16:1) in the nucleus. PI 4-P 5-kinase (1-16:1, 2-16:1), nucleus (EC 2.7.1.68), encoded by MSS4. PMID 22345606. model.S(607,1545) curated (PR #222)
- H2O + 1-phosphatidyl-1D-myo-inositol 4,5-bisphosphate (1-16:1, 2-16:1) => 1D-myo-inositol 1,4,5-trisphosphate + 6 H+ + diglyceride (1-16:1, 2-16:1) in the nucleus. PI 4,5-P2 phospholipase C (1-16:1, 2-16:1), nucleus (EC 3.1.4.11), encoded by PLC1. PMID 17382260. model.S(607,1765) curated (PR #222)
- ATP + H+ + 1-phosphatidyl-1D-myo-inositol (1-18:0, 2-16:1) => ADP + 1-phosphatidyl-1D-myo-inositol 4-phosphate (1-18:0, 2-16:1) in the nucleus. phosphatidylinositol 4-kinase (1-18:0, 2-16:1), nucleus (EC 2.7.1.67), encoded by PIK1. PMID 22345606. model.S(607,1530) curated (PR #222)
- ATP + H+ + 1-phosphatidyl-1D-myo-inositol 4-phosphate (1-18:0, 2-16:1) => ADP + 1-phosphatidyl-1D-myo-inositol 4,5-bisphosphate (1-18:0, 2-16:1) in the nucleus. PI 4-P 5-kinase (1-18:0, 2-16:1), nucleus (EC 2.7.1.68), encoded by MSS4. PMID 22345606. model.S(607,1546) curated (PR #222)
- H2O + 1-phosphatidyl-1D-myo-inositol 4,5-bisphosphate (1-18:0, 2-16:1) => 1D-myo-inositol 1,4,5-trisphosphate + 6 H+ + diglyceride (1-18:0, 2-16:1) in the nucleus. PI 4,5-P2 phospholipase C (1-18:0, 2-16:1), nucleus (EC 3.1.4.11), encoded by PLC1. PMID 17382260. model.S(607,1766) curated (PR #222)
- ATP + H+ + 1-phosphatidyl-1D-myo-inositol (1-18:1, 2-16:1) => ADP + 1-phosphatidyl-1D-myo-inositol 4-phosphate (1-18:1, 2-16:1) in the nucleus. phosphatidylinositol 4-kinase (1-18:1, 2-16:1), nucleus (EC 2.7.1.67), encoded by PIK1. PMID 22345606. model.S(607,1531) curated (PR #222)
- ATP + H+ + 1-phosphatidyl-1D-myo-inositol 4-phosphate (1-18:1, 2-16:1) => ADP + 1-phosphatidyl-1D-myo-inositol 4,5-bisphosphate (1-18:1, 2-16:1) in the nucleus. PI 4-P 5-kinase (1-18:1, 2-16:1), nucleus (EC 2.7.1.68), encoded by MSS4. PMID 22345606. model.S(607,1547) curated (PR #222)
- H2O + 1-phosphatidyl-1D-myo-inositol 4,5-bisphosphate (1-18:1, 2-16:1) => 1D-myo-inositol 1,4,5-trisphosphate + 6 H+ + diglyceride (1-18:1, 2-16:1) in the nucleus. PI 4,5-P2 phospholipase C (1-18:1, 2-16:1), nucleus (EC 3.1.4.11), encoded by PLC1. PMID 17382260. model.S(607,1767) curated (PR #222)
- ATP + H+ + 1-phosphatidyl-1D-myo-inositol (1-16:0, 2-18:1) => ADP + 1-phosphatidyl-1D-myo-inositol 4-phosphate (1-16:0, 2-18:1) in the nucleus. phosphatidylinositol 4-kinase (1-16:0, 2-18:1), nucleus (EC 2.7.1.67), encoded by PIK1. PMID 22345606. model.S(607,1532) curated (PR #222)
- ATP + H+ + 1-phosphatidyl-1D-myo-inositol 4-phosphate (1-16:0, 2-18:1) => ADP + 1-phosphatidyl-1D-myo-inositol 4,5-bisphosphate (1-16:0, 2-18:1) in the nucleus. PI 4-P 5-kinase (1-16:0, 2-18:1), nucleus (EC 2.7.1.68), encoded by MSS4. PMID 22345606. model.S(607,1548) curated (PR #222)
- H2O + 1-phosphatidyl-1D-myo-inositol 4,5-bisphosphate (1-16:0, 2-18:1) => 1D-myo-inositol 1,4,5-trisphosphate + 6 H+ + diglyceride (1-16:0, 2-18:1) in the nucleus. PI 4,5-P2 phospholipase C (1-16:0, 2-18:1), nucleus (EC 3.1.4.11), encoded by PLC1. PMID 17382260. model.S(607,1768) curated (PR #222)
- ATP + H+ + 1-phosphatidyl-1D-myo-inositol (1-16:1, 2-18:1) => ADP + 1-phosphatidyl-1D-myo-inositol 4-phosphate (1-16:1, 2-18:1) in the nucleus. phosphatidylinositol 4-kinase (1-16:1, 2-18:1), nucleus (EC 2.7.1.67), encoded by PIK1. PMID 22345606. model.S(607,1533) curated (PR #222)
- ATP + H+ + 1-phosphatidyl-1D-myo-inositol 4-phosphate (1-16:1, 2-18:1) => ADP + 1-phosphatidyl-1D-myo-inositol 4,5-bisphosphate (1-16:1, 2-18:1) in the nucleus. PI 4-P 5-kinase (1-16:1, 2-18:1), nucleus (EC 2.7.1.68), encoded by MSS4. PMID 22345606. model.S(607,1549) curated (PR #222)
- H2O + 1-phosphatidyl-1D-myo-inositol 4,5-bisphosphate (1-16:1, 2-18:1) => 1D-myo-inositol 1,4,5-trisphosphate + 6 H+ + diglyceride (1-16:1, 2-18:1) in the nucleus. PI 4,5-P2 phospholipase C (1-16:1, 2-18:1), nucleus (EC 3.1.4.11), encoded by PLC1. PMID 17382260. model.S(607,1769) curated (PR #222)
- ATP + H+ + 1-phosphatidyl-1D-myo-inositol (1-18:0, 2-18:1) => ADP + 1-phosphatidyl-1D-myo-inositol 4-phosphate (1-18:0, 2-18:1) in the nucleus. phosphatidylinositol 4-kinase (1-18:0, 2-18:1), nucleus (EC 2.7.1.67), encoded by PIK1. PMID 22345606. model.S(607,1534) curated (PR #222)
- ATP + H+ + 1-phosphatidyl-1D-myo-inositol 4-phosphate (1-18:0, 2-18:1) => ADP + 1-phosphatidyl-1D-myo-inositol 4,5-bisphosphate (1-18:0, 2-18:1) in the nucleus. PI 4-P 5-kinase (1-18:0, 2-18:1), nucleus (EC 2.7.1.68), encoded by MSS4. PMID 22345606. model.S(607,1550) curated (PR #222)
- H2O + 1-phosphatidyl-1D-myo-inositol 4,5-bisphosphate (1-18:0, 2-18:1) => 1D-myo-inositol 1,4,5-trisphosphate + 6 H+ + diglyceride (1-18:0, 2-18:1) in the nucleus. PI 4,5-P2 phospholipase C (1-18:0, 2-18:1), nucleus (EC 3.1.4.11), encoded by PLC1. PMID 17382260. model.S(607,1770) curated (PR #222)
- ATP + H+ + 1-phosphatidyl-1D-myo-inositol (1-18:1, 2-18:1) => ADP + 1-phosphatidyl-1D-myo-inositol 4-phosphate (1-18:1, 2-18:1) in the nucleus. phosphatidylinositol 4-kinase (1-18:1, 2-18:1), nucleus (EC 2.7.1.67), encoded by PIK1. PMID 22345606. model.S(607,1535) curated (PR #222)
- ATP + H+ + 1-phosphatidyl-1D-myo-inositol 4-phosphate (1-18:1, 2-18:1) => ADP + 1-phosphatidyl-1D-myo-inositol 4,5-bisphosphate (1-18:1, 2-18:1) in the nucleus. PI 4-P 5-kinase (1-18:1, 2-18:1), nucleus (EC 2.7.1.68), encoded by MSS4. PMID 22345606. model.S(607,1551) curated (PR #222)
- H2O + 1-phosphatidyl-1D-myo-inositol 4,5-bisphosphate (1-18:1, 2-18:1) => 1D-myo-inositol 1,4,5-trisphosphate + 6 H+ + diglyceride (1-18:1, 2-18:1) in the nucleus. PI 4,5-P2 phospholipase C (1-18:1, 2-18:1), nucleus (EC 3.1.4.11), encoded by PLC1. PMID 17382260. model.S(607,1771) curated (PR #222)
- H+ + 1-phosphatidyl-1D-myo-inositol (1-16:0, 2-16:1) + ATP => ADP + 1-phosphatidyl-1D-myo-inositol 3-phosphate (1-16:0, 2-16:1) in the vacuolar membrane. phosphatidylinositol 3-kinase (1-16:0, 2-16:1), vacuolar membrane (EC 2.7.1.137, 2.7.11.1), encoded by (VPS15 and VPS34) or (VPS15 and VPS34 and VPS30 and VPS38) or (VPS15 and VPS34 and ATG14 and VPS30 and ATG38). PMID 22345606. model.S(1658,1536) curated (PR #222)
- H+ + ATP + 1-phosphatidyl-1D-myo-inositol 3-phosphate (1-16:0, 2-16:1) => ADP + 1-phosphatidyl-1D-myo-inositol 3,5-bisphosphate (1-16:0, 2-16:1) in the vacuolar membrane. PI 3-P 5-kinase (1-16:0, 2-16:1), vacuolar membrane (EC 2.7.1.150), encoded by FAB1. PMID 22345606. model.S(1658,1560) curated (PR #222)
- H2O + 1-phosphatidyl-1D-myo-inositol 3,5-bisphosphate (1-16:0, 2-16:1) => phosphate + 2 H+ + 1-phosphatidyl-1D-myo-inositol 3-phosphate (1-16:0, 2-16:1) in the vacuolar membrane. PI 3,5-P2 phosphatase (1-16:0, 2-16:1), vacuolar membrane (EC 3.1.3.-), encoded by FAB1 and FIG4 and ATG18 and VAC7 and VAC14. PMID 22345606. model.S(1658,1890) curated (PR #222)
- H+ + ATP + 1-phosphatidyl-1D-myo-inositol (1-16:1, 2-16:1) => ADP + 1-phosphatidyl-1D-myo-inositol 3-phosphate (1-16:1, 2-16:1) in the vacuolar membrane. phosphatidylinositol 3-kinase (1-16:1, 2-16:1), vacuolar membrane (EC 2.7.1.137, 2.7.11.1), encoded by (VPS15 and VPS34) or (VPS15 and VPS34 and VPS30 and VPS38) or (VPS15 and VPS34 and ATG14 and VPS30 and ATG38). PMID 22345606. model.S(1658,1537) curated (PR #222)
- H+ + ATP + 1-phosphatidyl-1D-myo-inositol 3-phosphate (1-16:1, 2-16:1) => ADP + 1-phosphatidyl-1D-myo-inositol 3,5-bisphosphate (1-16:1, 2-16:1) in the vacuolar membrane. PI 3-P 5-kinase (1-16:1, 2-16:1), vacuolar membrane (EC 2.7.1.150), encoded by FAB1. PMID 22345606. model.S(1658,1561) curated (PR #222)
- H2O + 1-phosphatidyl-1D-myo-inositol 3,5-bisphosphate (1-16:1, 2-16:1) => phosphate + 2 H+ + 1-phosphatidyl-1D-myo-inositol 3-phosphate (1-16:1, 2-16:1) in the vacuolar membrane. PI 3,5-P2 phosphatase (1-16:1, 2-16:1), vacuolar membrane (EC 3.1.3.-), encoded by FAB1 and FIG4 and ATG18 and VAC7 and VAC14. PMID 22345606. model.S(1658,1891) curated (PR #222)
- H+ + ATP + 1-phosphatidyl-1D-myo-inositol (1-18:0, 2-16:1) => ADP + 1-phosphatidyl-1D-myo-inositol 3-phosphate (1-18:0, 2-16:1) in the vacuolar membrane. phosphatidylinositol 3-kinase (1-18:0, 2-16:1), vacuolar membrane (EC 2.7.1.137, 2.7.11.1), encoded by (VPS15 and VPS34) or (VPS15 and VPS34 and VPS30 and VPS38) or (VPS15 and VPS34 and ATG14 and VPS30 and ATG38). PMID 22345606. model.S(1658,1538) curated (PR #222)
- H+ + ATP + 1-phosphatidyl-1D-myo-inositol 3-phosphate (1-18:0, 2-16:1) => ADP + 1-phosphatidyl-1D-myo-inositol 3,5-bisphosphate (1-18:0, 2-16:1) in the vacuolar membrane. PI 3-P 5-kinase (1-18:0, 2-16:1), vacuolar membrane (EC 2.7.1.150), encoded by FAB1. PMID 22345606. model.S(1658,1562) curated (PR #222)
- H2O + 1-phosphatidyl-1D-myo-inositol 3,5-bisphosphate (1-18:0, 2-16:1) => phosphate + 2 H+ + 1-phosphatidyl-1D-myo-inositol 3-phosphate (1-18:0, 2-16:1) in the vacuolar membrane. PI 3,5-P2 phosphatase (1-18:0, 2-16:1), vacuolar membrane (EC 3.1.3.-), encoded by FAB1 and FIG4 and ATG18 and VAC7 and VAC14. PMID 22345606. model.S(1658,1892) curated (PR #222)
- H+ + ATP + 1-phosphatidyl-1D-myo-inositol (1-18:1, 2-16:1) => ADP + 1-phosphatidyl-1D-myo-inositol 3-phosphate (1-18:1, 2-16:1) in the vacuolar membrane. phosphatidylinositol 3-kinase (1-18:1, 2-16:1), vacuolar membrane (EC 2.7.1.137, 2.7.11.1), encoded by (VPS15 and VPS34) or (VPS15 and VPS34 and VPS30 and VPS38) or (VPS15 and VPS34 and ATG14 and VPS30 and ATG38). PMID 22345606. model.S(1658,1539) curated (PR #222)
- H+ + ATP + 1-phosphatidyl-1D-myo-inositol 3-phosphate (1-18:1, 2-16:1) => ADP + 1-phosphatidyl-1D-myo-inositol 3,5-bisphosphate (1-18:1, 2-16:1) in the vacuolar membrane. PI 3-P 5-kinase (1-18:1, 2-16:1), vacuolar membrane (EC 2.7.1.150), encoded by FAB1. PMID 22345606. model.S(1658,1563) curated (PR #222)
- H2O + 1-phosphatidyl-1D-myo-inositol 3,5-bisphosphate (1-18:1, 2-16:1) => phosphate + 2 H+ + 1-phosphatidyl-1D-myo-inositol 3-phosphate (1-18:1, 2-16:1) in the vacuolar membrane. PI 3,5-P2 phosphatase (1-18:1, 2-16:1), vacuolar membrane (EC 3.1.3.-), encoded by FAB1 and FIG4 and ATG18 and VAC7 and VAC14. PMID 22345606. model.S(1658,1893) curated (PR #222)
- H+ + ATP + 1-phosphatidyl-1D-myo-inositol (1-16:0, 2-18:1) => ADP + 1-phosphatidyl-1D-myo-inositol 3-phosphate (1-16:0, 2-18:1) in the vacuolar membrane. phosphatidylinositol 3-kinase (1-16:0, 2-18:1), vacuolar membrane (EC 2.7.1.137, 2.7.11.1), encoded by (VPS15 and VPS34) or (VPS15 and VPS34 and VPS30 and VPS38) or (VPS15 and VPS34 and ATG14 and VPS30 and ATG38). PMID 22345606. model.S(1658,1540) curated (PR #222)
- H+ + ATP + 1-phosphatidyl-1D-myo-inositol 3-phosphate (1-16:0, 2-18:1) => ADP + 1-phosphatidyl-1D-myo-inositol 3,5-bisphosphate (1-16:0, 2-18:1) in the vacuolar membrane. PI 3-P 5-kinase (1-16:0, 2-18:1), vacuolar membrane (EC 2.7.1.150), encoded by FAB1. PMID 22345606. model.S(1658,1564) curated (PR #222)
- H2O + 1-phosphatidyl-1D-myo-inositol 3,5-bisphosphate (1-16:0, 2-18:1) => phosphate + 2 H+ + 1-phosphatidyl-1D-myo-inositol 3-phosphate (1-16:0, 2-18:1) in the vacuolar membrane. PI 3,5-P2 phosphatase (1-16:0, 2-18:1), vacuolar membrane (EC 3.1.3.-), encoded by FAB1 and FIG4 and ATG18 and VAC7 and VAC14. PMID 22345606. model.S(1658,1894) curated (PR #222)
- H+ + ATP + 1-phosphatidyl-1D-myo-inositol (1-16:1, 2-18:1) => ADP + 1-phosphatidyl-1D-myo-inositol 3-phosphate (1-16:1, 2-18:1) in the vacuolar membrane. phosphatidylinositol 3-kinase (1-16:1, 2-18:1), vacuolar membrane (EC 2.7.1.137, 2.7.11.1), encoded by (VPS15 and VPS34) or (VPS15 and VPS34 and VPS30 and VPS38) or (VPS15 and VPS34 and ATG14 and VPS30 and ATG38). PMID 22345606. model.S(1658,1541) curated (PR #222)
- H+ + ATP + 1-phosphatidyl-1D-myo-inositol 3-phosphate (1-16:1, 2-18:1) => ADP + 1-phosphatidyl-1D-myo-inositol 3,5-bisphosphate (1-16:1, 2-18:1) in the vacuolar membrane. PI 3-P 5-kinase (1-16:1, 2-18:1), vacuolar membrane (EC 2.7.1.150), encoded by FAB1. PMID 22345606. model.S(1658,1565) curated (PR #222)
- H2O + 1-phosphatidyl-1D-myo-inositol 3,5-bisphosphate (1-16:1, 2-18:1) => phosphate + 2 H+ + 1-phosphatidyl-1D-myo-inositol 3-phosphate (1-16:1, 2-18:1) in the vacuolar membrane. PI 3,5-P2 phosphatase (1-16:1, 2-18:1), vacuolar membrane (EC 3.1.3.-), encoded by FAB1 and FIG4 and ATG18 and VAC7 and VAC14. PMID 22345606. model.S(1658,1895) curated (PR #222)
- H+ + ATP + 1-phosphatidyl-1D-myo-inositol (1-18:0, 2-18:1) => ADP + 1-phosphatidyl-1D-myo-inositol 3-phosphate (1-18:0, 2-18:1) in the vacuolar membrane. phosphatidylinositol 3-kinase (1-18:0, 2-18:1), vacuolar membrane (EC 2.7.1.137, 2.7.11.1), encoded by (VPS15 and VPS34) or (VPS15 and VPS34 and VPS30 and VPS38) or (VPS15 and VPS34 and ATG14 and VPS30 and ATG38). PMID 22345606. model.S(1658,1542) curated (PR #222)
- H+ + ATP + 1-phosphatidyl-1D-myo-inositol 3-phosphate (1-18:0, 2-18:1) => ADP + 1-phosphatidyl-1D-myo-inositol 3,5-bisphosphate (1-18:0, 2-18:1) in the vacuolar membrane. PI 3-P 5-kinase (1-18:0, 2-18:1), vacuolar membrane (EC 2.7.1.150), encoded by FAB1. PMID 22345606. model.S(1658,1566) curated (PR #222)
- H2O + 1-phosphatidyl-1D-myo-inositol 3,5-bisphosphate (1-18:0, 2-18:1) => phosphate + 2 H+ + 1-phosphatidyl-1D-myo-inositol 3-phosphate (1-18:0, 2-18:1) in the vacuolar membrane. PI 3,5-P2 phosphatase (1-18:0, 2-18:1), vacuolar membrane (EC 3.1.3.-), encoded by FAB1 and FIG4 and ATG18 and VAC7 and VAC14. PMID 22345606. model.S(1658,1896) curated (PR #222)
- H+ + ATP + 1-phosphatidyl-1D-myo-inositol (1-18:1, 2-18:1) => ADP + 1-phosphatidyl-1D-myo-inositol 3-phosphate (1-18:1, 2-18:1) in the vacuolar membrane. phosphatidylinositol 3-kinase (1-18:1, 2-18:1), vacuolar membrane (EC 2.7.1.137, 2.7.11.1), encoded by (VPS15 and VPS34) or (VPS15 and VPS34 and VPS30 and VPS38) or (VPS15 and VPS34 and ATG14 and VPS30 and ATG38). PMID 22345606. model.S(1658,1543) curated (PR #222)
- H+ + ATP + 1-phosphatidyl-1D-myo-inositol 3-phosphate (1-18:1, 2-18:1) => ADP + 1-phosphatidyl-1D-myo-inositol 3,5-bisphosphate (1-18:1, 2-18:1) in the vacuolar membrane. PI 3-P 5-kinase (1-18:1, 2-18:1), vacuolar membrane (EC 2.7.1.150), encoded by FAB1. PMID 22345606. model.S(1658,1567) curated (PR #222)
- H2O + 1-phosphatidyl-1D-myo-inositol 3,5-bisphosphate (1-18:1, 2-18:1) => phosphate + 2 H+ + 1-phosphatidyl-1D-myo-inositol 3-phosphate (1-18:1, 2-18:1) in the vacuolar membrane. PI 3,5-P2 phosphatase (1-18:1, 2-18:1), vacuolar membrane (EC 3.1.3.-), encoded by FAB1 and FIG4 and ATG18 and VAC7 and VAC14. PMID 22345606. model.S(1658,1897) curated (PR #222)
- H2O + 1-phosphatidyl-1D-myo-inositol 4,5-bisphosphate (1-16:0, 2-16:1) => 6 H+ + diglyceride (1-16:0, 2-16:1) + 1D-myo-inositol 1,4,5-trisphosphate in the cytoplasm. PI 4,5-P2 phospholipase C (1-16:0, 2-16:1), cytoplasm (EC 3.1.4.11), encoded by PLC1. PMID 17382260. model.S(601,1756) curated (PR #222)
- H2O + 1-phosphatidyl-1D-myo-inositol 4,5-bisphosphate (1-16:1, 2-16:1) => 6 H+ + 1D-myo-inositol 1,4,5-trisphosphate + diglyceride (1-16:1, 2-16:1) in the cytoplasm. PI 4,5-P2 phospholipase C (1-16:1, 2-16:1), cytoplasm (EC 3.1.4.11), encoded by PLC1. PMID 17382260. model.S(601,1757) curated (PR #222)
- H2O + 1-phosphatidyl-1D-myo-inositol 4,5-bisphosphate (1-18:0, 2-16:1) => 6 H+ + 1D-myo-inositol 1,4,5-trisphosphate + diglyceride (1-18:0, 2-16:1) in the cytoplasm. PI 4,5-P2 phospholipase C (1-18:0, 2-16:1), cytoplasm (EC 3.1.4.11), encoded by PLC1. PMID 17382260. model.S(601,1758) curated (PR #222)
- H2O + 1-phosphatidyl-1D-myo-inositol 4,5-bisphosphate (1-18:1, 2-16:1) => 6 H+ + 1D-myo-inositol 1,4,5-trisphosphate + diglyceride (1-18:1, 2-16:1) in the cytoplasm. PI 4,5-P2 phospholipase C (1-18:1, 2-16:1), cytoplasm (EC 3.1.4.11), encoded by PLC1. PMID 17382260. model.S(601,1759) curated (PR #222)
- H2O + 1-phosphatidyl-1D-myo-inositol 4,5-bisphosphate (1-16:0, 2-18:1) => 6 H+ + 1D-myo-inositol 1,4,5-trisphosphate + diglyceride (1-16:0, 2-18:1) in the cytoplasm. PI 4,5-P2 phospholipase C (1-16:0, 2-18:1), cytoplasm (EC 3.1.4.11), encoded by PLC1. PMID 17382260. model.S(601,1760) curated (PR #222)
- H2O + 1-phosphatidyl-1D-myo-inositol 4,5-bisphosphate (1-16:1, 2-18:1) => 6 H+ + 1D-myo-inositol 1,4,5-trisphosphate + diglyceride (1-16:1, 2-18:1) in the cytoplasm. PI 4,5-P2 phospholipase C (1-16:1, 2-18:1), cytoplasm (EC 3.1.4.11), encoded by PLC1. PMID 17382260. model.S(601,1761) curated (PR #222)
- H2O + 1-phosphatidyl-1D-myo-inositol 4,5-bisphosphate (1-18:0, 2-18:1) => 6 H+ + 1D-myo-inositol 1,4,5-trisphosphate + diglyceride (1-18:0, 2-18:1) in the cytoplasm. PI 4,5-P2 phospholipase C (1-18:0, 2-18:1), cytoplasm (EC 3.1.4.11), encoded by PLC1. PMID 17382260. model.S(601,1762) curated (PR #222)
- H2O + 1-phosphatidyl-1D-myo-inositol 4,5-bisphosphate (1-18:1, 2-18:1) => 6 H+ + 1D-myo-inositol 1,4,5-trisphosphate + diglyceride (1-18:1, 2-18:1) in the cytoplasm. PI 4,5-P2 phospholipase C (1-18:1, 2-18:1), cytoplasm (EC 3.1.4.11), encoded by PLC1. PMID 17382260. model.S(601,1763) curated (PR #222)
- H2O + 1-phosphatidyl-1D-myo-inositol 3-phosphate (1-16:0, 2-16:1) => 2 H+ + phosphate + 1-phosphatidyl-1D-myo-inositol (1-16:0, 2-16:1) in the endoplasmic reticulum membrane. PI 3-P phosphatase (1-16:0, 2-16:1), ER membrane (EC 3.1.3.-), encoded by SAC1. PMID 22345606. model.S(1281,1802) curated (PR #222)
- H2O + 1-phosphatidyl-1D-myo-inositol 3-phosphate (1-16:1, 2-16:1) => 2 H+ + phosphate + 1-phosphatidyl-1D-myo-inositol (1-16:1, 2-16:1) in the endoplasmic reticulum membrane. PI 3-P phosphatase (1-16:1, 2-16:1), ER membrane (EC 3.1.3.-), encoded by SAC1. PMID 22345606. model.S(1281,1803) curated (PR #222)
- H2O + 1-phosphatidyl-1D-myo-inositol 3-phosphate (1-18:0, 2-16:1) => 2 H+ + phosphate + 1-phosphatidyl-1D-myo-inositol (1-18:0, 2-16:1) in the endoplasmic reticulum membrane. PI 3-P phosphatase (1-18:0, 2-16:1), ER membrane (EC 3.1.3.-), encoded by SAC1. PMID 22345606. model.S(1281,1804) curated (PR #222)
- H2O + 1-phosphatidyl-1D-myo-inositol 3-phosphate (1-18:1, 2-16:1) => 2 H+ + phosphate + 1-phosphatidyl-1D-myo-inositol (1-18:1, 2-16:1) in the endoplasmic reticulum membrane. PI 3-P phosphatase (1-18:1, 2-16:1), ER membrane (EC 3.1.3.-), encoded by SAC1. PMID 22345606. model.S(1281,1805) curated (PR #222)
- H2O + 1-phosphatidyl-1D-myo-inositol 3-phosphate (1-16:0, 2-18:1) => 2 H+ + phosphate + 1-phosphatidyl-1D-myo-inositol (1-16:0, 2-18:1) in the endoplasmic reticulum membrane. PI 3-P phosphatase (1-16:0, 2-18:1), ER membrane (EC 3.1.3.-), encoded by SAC1. PMID 22345606. model.S(1281,1806) curated (PR #222)
- H2O + 1-phosphatidyl-1D-myo-inositol 3-phosphate (1-16:1, 2-18:1) => 2 H+ + phosphate + 1-phosphatidyl-1D-myo-inositol (1-16:1, 2-18:1) in the endoplasmic reticulum membrane. PI 3-P phosphatase (1-16:1, 2-18:1), ER membrane (EC 3.1.3.-), encoded by SAC1. PMID 22345606. model.S(1281,1807) curated (PR #222)
- H2O + 1-phosphatidyl-1D-myo-inositol 3-phosphate (1-18:0, 2-18:1) => 2 H+ + phosphate + 1-phosphatidyl-1D-myo-inositol (1-18:0, 2-18:1) in the endoplasmic reticulum membrane. PI 3-P phosphatase (1-18:0, 2-18:1), ER membrane (EC 3.1.3.-), encoded by SAC1. PMID 22345606. model.S(1281,1808) curated (PR #222)
- H2O + 1-phosphatidyl-1D-myo-inositol 3-phosphate (1-18:1, 2-18:1) => 2 H+ + phosphate + 1-phosphatidyl-1D-myo-inositol (1-18:1, 2-18:1) in the endoplasmic reticulum membrane. PI 3-P phosphatase (1-18:1, 2-18:1), ER membrane (EC 3.1.3.-), encoded by SAC1. PMID 22345606. model.S(1281,1809) curated (PR #222)
- H2O + 1-phosphatidyl-1D-myo-inositol 3-phosphate (1-16:0, 2-16:1) => phosphate + 2 H+ + 1-phosphatidyl-1D-myo-inositol (1-16:0, 2-16:1) in the Golgi membrane. PI 3-P phosphatase (1-16:0, 2-16:1), Golgi membrane (EC 3.1.3.-), encoded by SAC1. PMID 22345606. model.S(1640,1810) curated (PR #222)
- H+ + 1-phosphatidyl-1D-myo-inositol (1-16:0, 2-16:1) + ATP => ADP + 1-phosphatidyl-1D-myo-inositol 4-phosphate (1-16:0, 2-16:1) in the Golgi membrane. phosphatidylinositol 4-kinase (1-16:0, 2-16:1), Golgi membrane (EC 2.7.1.67), encoded by FRQ1 and PIK1. PMID 22345606. model.S(1640,1520) curated (PR #222)
- H2O + 1-phosphatidyl-1D-myo-inositol 4-phosphate (1-16:0, 2-16:1) => phosphate + 2 H+ + 1-phosphatidyl-1D-myo-inositol (1-16:0, 2-16:1) in the Golgi membrane. PI 4-P phosphatase (1-16:0, 2-16:1), Golgi membrane (EC 3.1.3.-), encoded by SAC1. PMID 22345606. model.S(1640,1842) curated (PR #222)
- H2O + 1-phosphatidyl-1D-myo-inositol 3-phosphate (1-16:1, 2-16:1) => phosphate + 2 H+ + 1-phosphatidyl-1D-myo-inositol (1-16:1, 2-16:1) in the Golgi membrane. PI 3-P phosphatase (1-16:1, 2-16:1), Golgi membrane (EC 3.1.3.-), encoded by SAC1. PMID 22345606. model.S(1640,1811) curated (PR #222)
- H+ + ATP + 1-phosphatidyl-1D-myo-inositol (1-16:1, 2-16:1) => ADP + 1-phosphatidyl-1D-myo-inositol 4-phosphate (1-16:1, 2-16:1) in the Golgi membrane. phosphatidylinositol 4-kinase (1-16:1, 2-16:1), Golgi membrane (EC 2.7.1.67), encoded by FRQ1 and PIK1. PMID 22345606. model.S(1640,1521) curated (PR #222)
- H2O + 1-phosphatidyl-1D-myo-inositol 4-phosphate (1-16:1, 2-16:1) => phosphate + 2 H+ + 1-phosphatidyl-1D-myo-inositol (1-16:1, 2-16:1) in the Golgi membrane. PI 4-P phosphatase (1-16:1, 2-16:1), Golgi membrane (EC 3.1.3.-), encoded by SAC1. PMID 22345606. model.S(1640,1843) curated (PR #222)
- H2O + 1-phosphatidyl-1D-myo-inositol 3-phosphate (1-18:0, 2-16:1) => phosphate + 2 H+ + 1-phosphatidyl-1D-myo-inositol (1-18:0, 2-16:1) in the Golgi membrane. PI 3-P phosphatase (1-18:0, 2-16:1), Golgi membrane (EC 3.1.3.-), encoded by SAC1. PMID 22345606. model.S(1640,1812) curated (PR #222)
- H+ + ATP + 1-phosphatidyl-1D-myo-inositol (1-18:0, 2-16:1) => ADP + 1-phosphatidyl-1D-myo-inositol 4-phosphate (1-18:0, 2-16:1) in the Golgi membrane. phosphatidylinositol 4-kinase (1-18:0, 2-16:1), Golgi membrane (EC 2.7.1.67), encoded by FRQ1 and PIK1. PMID 22345606. model.S(1640,1522) curated (PR #222)
- H2O + 1-phosphatidyl-1D-myo-inositol 4-phosphate (1-18:0, 2-16:1) => phosphate + 2 H+ + 1-phosphatidyl-1D-myo-inositol (1-18:0, 2-16:1) in the Golgi membrane. PI 4-P phosphatase (1-18:0, 2-16:1), Golgi membrane (EC 3.1.3.-), encoded by SAC1. PMID 22345606. model.S(1640,1844) curated (PR #222)
- H2O + 1-phosphatidyl-1D-myo-inositol 3-phosphate (1-18:1, 2-16:1) => phosphate + 2 H+ + 1-phosphatidyl-1D-myo-inositol (1-18:1, 2-16:1) in the Golgi membrane. PI 3-P phosphatase (1-18:1, 2-16:1), Golgi membrane (EC 3.1.3.-), encoded by SAC1. PMID 22345606. model.S(1640,1813) curated (PR #222)
- H+ + ATP + 1-phosphatidyl-1D-myo-inositol (1-18:1, 2-16:1) => ADP + 1-phosphatidyl-1D-myo-inositol 4-phosphate (1-18:1, 2-16:1) in the Golgi membrane. phosphatidylinositol 4-kinase (1-18:1, 2-16:1), Golgi membrane (EC 2.7.1.67), encoded by FRQ1 and PIK1. PMID 22345606. model.S(1640,1523) curated (PR #222)
- H2O + 1-phosphatidyl-1D-myo-inositol 4-phosphate (1-18:1, 2-16:1) => phosphate + 2 H+ + 1-phosphatidyl-1D-myo-inositol (1-18:1, 2-16:1) in the Golgi membrane. PI 4-P phosphatase (1-18:1, 2-16:1), Golgi membrane (EC 3.1.3.-), encoded by SAC1. PMID 22345606. model.S(1640,1845) curated (PR #222)
- H2O + 1-phosphatidyl-1D-myo-inositol 3-phosphate (1-16:0, 2-18:1) => phosphate + 2 H+ + 1-phosphatidyl-1D-myo-inositol (1-16:0, 2-18:1) in the Golgi membrane. PI 3-P phosphatase (1-16:0, 2-18:1), Golgi membrane (EC 3.1.3.-), encoded by SAC1. PMID 22345606. model.S(1640,1814) curated (PR #222)
- H+ + ATP + 1-phosphatidyl-1D-myo-inositol (1-16:0, 2-18:1) => ADP + 1-phosphatidyl-1D-myo-inositol 4-phosphate (1-16:0, 2-18:1) in the Golgi membrane. phosphatidylinositol 4-kinase (1-16:0, 2-18:1), Golgi membrane (EC 2.7.1.67), encoded by FRQ1 and PIK1. PMID 22345606. model.S(1640,1524) curated (PR #222)
- H2O + 1-phosphatidyl-1D-myo-inositol 4-phosphate (1-16:0, 2-18:1) => phosphate + 2 H+ + 1-phosphatidyl-1D-myo-inositol (1-16:0, 2-18:1) in the Golgi membrane. PI 4-P phosphatase (1-16:0, 2-18:1), Golgi membrane (EC 3.1.3.-), encoded by SAC1. PMID 22345606. model.S(1640,1846) curated (PR #222)